GEM_ADVE_OB3b_pMMO_RA (junwony/OB3b_GEM): Fructose and mannose metabolism
Organism: an organism or community that the file does not name
5 reactions and 5 genes.
The model file names no subsystems; reactions are grouped by the subsystem or pathway that their identifiers have in BiGG, VMH, KEGG or MetaCyc, so a group may be only a fragment of its pathway.

- NADP + GDP-L-fucose <=> NADPH + H+ + GDP-4-dehydro-D-rhamnose in the cytosol. GDP-L-fucose:NADP+ 4-oxidoreductase (3,5-epimerizing) (EC 1.1.1.271), encoded by ADVE02_v2_12153.
- NAD + Sorbitol <=> NADH + H+ + D-Fructose in the cytosol. D-Glucitol:NAD+ 2-oxidoreductase (EC 1.1.1.15, 1.1.1.14), encoded by ADVE02_v2_10495.
- D-mannose-6-phosphate <=> D-Mannose1-phosphate in the cytosol. D-Mannose 6-phosphate 1,6-phosphomutase (EC 5.4.2.8), encoded by ADVE02_v2_11638.
- GDP + D-Mannose1-phosphate <=> Phosphate + GDP-mannose in the cytosol. GDP:D-mannose-1-phosphate guanylyltransferase (EC 2.7.7.22), encoded by ADVE02_v2_10690.
- GDP-mannose => H2O + GDP-4-dehydro-D-rhamnose in the cytosol. GDP-mannose 4,6-hydro-lyase (GDP-4-dehydro-6-deoxy-D-mannose-forming) (EC 4.2.1.47), encoded by ADVE02_v2_11610.

Genes: ADVE02_v2_11610, ADVE02_v2_10690, ADVE02_v2_12153, ADVE02_v2_10495, ADVE02_v2_11638